# Cardiolipin Biosynthesis CL(18:2(9Z,12Z)/16:1(9Z)/20:5(5Z,8Z,11Z,14Z,17Z)/18:0) (SMP0657060)

Organism: Rattus norvegicus
Category: Metabolite Pathway / Metabolic
Propagated by homology from SMP0217159

## Summary
Cardiolipin (CL) is an important component of the inner mitochondrial membrane where it constitutes about 20% of the total lipid composition. It is essential for the optimal function of numerous enzymes that are involved in mitochondrial energy metabolism (Wikipedia). Cardiolipin biosynthesis occurs mainly in the mitochondria, but there also exists an alternative synthesis route for CDP-diacylglycerol that takes place in the endoplasmic reticulum. This second route may supplement this pathway. All membrane-localized enzymes are coloured dark green in the image. First, dihydroxyacetone phosphate (or glycerone phosphate) from glycolysis is used by the cytosolic enzyme glycerol-3-phosphate dehydrogenase [NAD(+)] to synthesize sn-glycerol 3-phosphate. Second, the mitochondrial outer membrane enzyme glycerol-3-phosphate acyltransferase esterifies an acyl-group to the sn-1 position of sn-glycerol 3-phosphate to form 1-acyl-sn-glycerol 3-phosphate (lysophosphatidic acid or LPA). Third, the enzyme 1-acyl-sn-glycerol-3-phosphate acyltransferase converts LPA into phosphatidic acid (PA or 1,2-diacyl-sn-glycerol 3-phosphate) by esterifying an acyl-group to the sn-2 position of the glycerol backbone. PA is then transferred to the inner mitochondrial membrane to continue cardiolipin synthesis. Fourth, magnesium-dependent phosphatidate cytidylyltransferase catalyzes the conversion of PA into CDP-diacylglycerol. Fifth, CDP-diacylglycerol--glycerol-3-phosphate 3-phosphatidyltransferase synthesizes phosphatidylglycerophosphate (PGP). Sixth, phosphatidylglycerophosphatase and protein-tyrosine phosphatase dephosphorylates PGP to form phosphatidylglycerol (PG). Last, cardiolipin synthase catalyzes the synthesis of cardiolipin by transferring a phosphatidyl group from a second CDP-diacylglycerol to PG. It requires a divalent metal cation cofactor.

## References
PMID 15057822, PMID 22673903, PMID 15489334, PMID 15632090